One subsystem of AGORA2 Staphylococcus aureus LVP5, a genome-scale metabolic model of Staphylococcus aureus LVP5, version 2.01: 9 reactions and 8 genes.

reaction | equation | compartment | EC | gene rule | PMID
acetyl-CoA C-acyltransferase (butanoyl-CoA) (r) | Acetyl-CoA + Butanoyl-CoA <-> 3-Oxohexanoyl-CoA + CoA | cytosol | 2.3.1.16 | (G350_RS0110890 or G350_RS0110190 or G350_RS0106190) or (G350_RS0110190 or G350_RS0106190) | -
acetyl-CoA C-acyltransferase (hexanoyl-CoA) (r) | Acetyl-CoA + Hexanoyl-CoA (n-C6:0CoA) <-> 3-Oxooctanoyl-CoA + CoA | cytosol | 2.3.1.16 | G350_RS0106190 or G350_RS0110190 or G350_RS0110890 | -
acetyl-CoA C-acyltransferase (octanoyl-CoA) (r) | Acetyl-CoA + Octanoyl-CoA (n-C8:0CoA) <-> 3-Oxodecanoyl-CoA + CoA | cytosol | 2.3.1.16 | G350_RS0110890 or G350_RS0110190 or G350_RS0106190 | -
acetyl-CoA C-acyltransferase (decanoyl-CoA) (r) | Acetyl-CoA + Decanoyl-CoA (n-C10:0CoA) <-> 3-Oxododecanoyl-CoA + CoA | cytosol | 2.3.1.16 | G350_RS0110890 or G350_RS0106190 or G350_RS0110190 | -
acetyl-CoA C-acyltransferase (dodecanoyl-CoA) (r) | Acetyl-CoA + Dodecanoyl-CoA (n-C12:0CoA) <-> 3-Oxotetradecanoyl-CoA + CoA | cytosol | 2.3.1.16 | G350_RS0110890 or G350_RS0110190 or G350_RS0106190 | -
acetyl-CoA C-acyltransferase (tetradecanoyl-CoA) (r) | Acetyl-CoA + Tetradecanoyl-CoA (n-C14:0CoA) <-> 3-oxopalmitoyl-CoA(4-) + CoA | cytosol | 2.3.1.16 | G350_RS0110890 or G350_RS0110190 or G350_RS0106190 | -
Acetyl Coenzyme A Carboxylase | Acetyl-CoA + ATP + Bicarbonate -> ADP + H+ + Malonyl-CoA + phosphate | cytosol | 6.4.1.2 | G350_RS0102515 or G350_RS0102520 | -
Malonyl Coenzyme A-Acp Transacylase | acyl carrier protein + Malonyl-CoA <-> CoA + Malonyl-[acyl-carrier protein] | cytosol | 2.3.1.85 | G350_RS0107400 | -
Acetyl Coenzyme A Acp Transacylase | acyl carrier protein + Acetyl-CoA <-> Acetyl-ACP + CoA | cytosol | 2.3.1.38 | G350_RS0108730 and G350_RS0108725 | -

Subsystem: Fatty acid oxidation